One subsystem of KBase model GCF_000190575.1, a genome-scale metabolic model of Phocaeicola salanitronis DSM 18170: 50 reactions and 34 genes.
The model file names no subsystems; reactions are grouped by the subsystem or pathway that their identifiers have in BiGG, VMH, KEGG or MetaCyc, so a group may be only a fragment of its pathway.

1. guanosine-3',5'-bis(diphosphate) 3'-diphosphohydrolase, EC 3.1.7.2
   H2O + Guanosine 3',5'-bis(diphosphate) => PPi + GDP  (cytosol)
   Genes: BACSA_RS07470

2. ATP:AMP phosphotransferase, EC 2.7.4.3
   ATP + AMP + H+ <=> 2 ADP  (cytosol)
   Genes: BACSA_RS09250

3. 1-(5-Phospho-D-ribosyl)-5-amino-4-imidazolecarboxylate carboxy-lyase, EC 4.1.1.21
   H+ + 5'-Phosphoribosyl-4-carboxy-5-aminoimidazole => CO2 + AIR  (cytosol)
   Genes: BACSA_RS09900 or BACSA_RS09900

4. 2-(Formamido)-N1-(5-phosphoribosyl)acetamidine cyclo-ligase (ADP-forming), EC 6.3.3.1
   ATP + 5'-Phosphoribosylformylglycinamidine <=> ADP + Phosphate + H+ + AIR  (cytosol)
   Genes: BACSA_RS17105

5. 2'-Deoxyguanosine 5'-monophosphate phosphohydrolase, EC 3.1.3.5
   H2O + dGMP => Phosphate + Deoxyguanosine  (cytosol)
   Genes: BACSA_RS04315 and BACSA_RS15165 and BACSA_RS15160

6. dGTP triphosphohydrolase, EC 3.1.5.1
   H2O + dGTP <=> Deoxyguanosine + Triphosphate  (cytosol)
   Genes: BACSA_RS09570

7. Deoxyguanosine:orthophosphate ribosyltransferase, EC 2.4.2.1, 2.4.2.4
   Phosphate + Deoxyguanosine <=> Guanine + deoxyribose-1-phosphate  (cytosol)
   Genes: BACSA_RS12990 and BACSA_RS02700

8. guanosine:phosphate alpha-D-ribosyltransferase, EC 2.4.2.1, 2.4.2.15
   Phosphate + Guanosine <=> Guanine + Ribose 1-phosphate  (cytosol)
   Genes: BACSA_RS12990 and BACSA_RS02700

9. GMP:diphosphate 5-phospho-alpha-D-ribosyltransferase, EC 2.4.2.22, 2.4.2.7, 2.4.2.8
   PRPP + Guanine => PPi + H+ + GMP  (cytosol)
   Genes: BACSA_RS09255

10. Guanosine 5'-monophosphate phosphohydrolase, EC 3.1.3.5
   H2O + GMP => Phosphate + Guanosine  (cytosol)
   Genes: BACSA_RS04315 and BACSA_RS15165 and BACSA_RS15160

11. ATP:GMP phosphotransferase, EC 2.7.4.8
   ATP + H+ + GMP <=> ADP + GDP  (cytosol)
   Genes: BACSA_RS09295

12. inosine:phosphate alpha-D-ribosyltransferase, EC 2.4.2.1, 2.4.2.15
   Phosphate + Inosine <=> HYXN + Ribose 1-phosphate  (cytosol)
   Genes: BACSA_RS12990 and BACSA_RS02700

13. IMP:diphosphate phospho-D-ribosyltransferase, EC 2.4.2.8
   PRPP + HYXN => PPi + H+ + IMP  (cytosol)
   Genes: BACSA_RS09255

14. IMP:L-aspartate ligase (GDP-forming), EC 6.3.4.4
   GTP + L-Aspartate + IMP => Phosphate + GDP + 2 H+ + Adenylosuccinate  (cytosol)
   Genes: BACSA_RS08905

15. N6-(1,2-dicarboxyethyl)AMP AMP-lyase (fumarate-forming), EC 4.3.2.2
   Adenylosuccinate <=> AMP + Fumarate  (cytosol)
   Genes: BACSA_RS09500

16. 1-(5'-Phosphoribosyl)-5-amino-4-(N-succinocarboxamide)-imidazole AMP-lyase, EC 4.3.2.2
   SAICAR <=> H+ + Fumarate + AICAR  (cytosol)
   Genes: BACSA_RS09500

17. 10-Formyltetrahydrofolate:5'-phosphoribosyl-5-amino-4-imidazolecarboxamide formyltransferase, EC 2.1.2.3
   10-Formyltetrahydrofolate + AICAR <=> Tetrahydrofolate + FAICAR  (cytosol)
   Genes: BACSA_RS14500 and BACSA_RS06960

18. 10-Formyltetrahydrofolate:5'-phosphoribosylglycinamide formyltransferase, EC 2.1.2.2
   10-Formyltetrahydrofolate + GAR <=> H+ + Tetrahydrofolate + N-Formyl-GAR  (cytosol)
   Genes: BACSA_RS11165

19. 5'-Phosphoribosylformylglycinamide:L-glutamine amido-ligase (ADP-forming), EC 6.3.5.3
   H2O + ATP + L-Glutamine + N-Formyl-GAR => ADP + Phosphate + L-Glutamate + H+ + 5'-Phosphoribosylformylglycinamidine  (cytosol)
   Genes: BACSA_RS03910

20. IMP 1,2-hydrolase (decyclizing), EC 2.1.2.3, 3.5.4.10
   H2O + IMP <=> FAICAR  (cytosol)
   Genes: BACSA_RS06960 and BACSA_RS14500

21. Inosine 5'-monophosphate phosphohydrolase, EC 3.1.3.5, 3.1.3.99
   H2O + IMP => Phosphate + Inosine  (cytosol)
   Genes: BACSA_RS04315 and BACSA_RS15165 and BACSA_RS15160

22. IMP:NAD+ oxidoreductase, EC 1.1.1.205
   H2O + NAD + IMP <=> NADH + H+ + XMP  (cytosol)
   Genes: BACSA_RS14915

23. Xanthosine-5'-phosphate:L-glutamine amido-ligase (AMP-forming), EC 6.3.5.2
   H2O + ATP + L-Glutamine + XMP => PPi + AMP + L-Glutamate + 3 H+ + GMP  (cytosol)
   Genes: BACSA_RS07190

24. Xanthosine 5'-phosphate phosphohydrolase, EC 3.1.3.5
   H2O + XMP => Phosphate + Xanthosine  (cytosol)
   Genes: BACSA_RS04315 and BACSA_RS15165 and BACSA_RS15160

25. Xanthosine:orthophosphate ribosyltransferase, EC 2.4.2.-, 2.4.2.1
   Phosphate + Xanthosine <=> XAN + Ribose 1-phosphate  (cytosol)
   Genes: BACSA_RS12990 and BACSA_RS02700

26. XMP:pyrophosphate phosphoribosyltransferase, EC 2.4.2.22, 2.4.2.8
   PRPP + XAN => PPi + H+ + XMP  (cytosol)
   Genes: BACSA_RS09255 or BACSA_RS10220

27. Adenosine:phosphate alpha-D-ribosyltransferase, EC 2.4.2.1
   Phosphate + Adenosine <=> Adenine + Ribose 1-phosphate  (cytosol)
   Genes: BACSA_RS12990 and BACSA_RS02700

28. AMP:diphosphate phospho-D-ribosyltransferase, EC 2.4.2.7, 2.4.2.8
   PRPP + Adenine => PPi + AMP + H+  (cytosol)
   Genes: BACSA_RS12065

29. Deoxyadenosine:orthophosphate ribosyltransferase, EC 2.4.2.1
   Phosphate + Deoxyadenosine <=> Adenine + deoxyribose-1-phosphate  (cytosol)
   Genes: BACSA_RS12990 and BACSA_RS02700

30. Deoxyinosine:orthophosphate ribosyltransferase, EC 2.4.2.1, 2.4.2.4
   Phosphate + Deoxyinosine <=> HYXN + deoxyribose-1-phosphate  (cytosol)
   Genes: BACSA_RS12990 and BACSA_RS02700

31. 2'-Deoxyguanosine 5'-triphosphate:oxydized-thioredoxin 2'-oxidoreductase, EC 1.17.4.2
   GTP + trdrd => H2O + dGTP + trdox  (cytosol)
   Genes: BACSA_RS13705

32. ATP:dGDP phosphotransferase, EC 2.7.4.6
   ATP + dGDP <=> ADP + dGTP  (cytosol)
   Genes: BACSA_RS04015

33. rxn04457
   5-Hydroxy-2-oxo-4-ureido-2,5-dihydro-1H-imidazole-5-carboxylate => CO2 + (R)-Allantoin  (cytosol)

34. 5-phosphoribosylamine:diphosphate phospho-alpha-D-ribosyltransferase (glutamate-amidating), EC 2.4.2.14
   H2O + L-Glutamine + PRPP => PPi + L-Glutamate + H+ + 5-Phosphoribosylamine  (cytosol)
   Genes: BACSA_RS17145 and BACSA_RS17920

35. 5-Phospho-D-ribosylamine:glycine ligase (ADP-forming), EC 6.3.4.13
   ATP + Glycine + 5-Phosphoribosylamine => ADP + Phosphate + H+ + GAR  (cytosol)
   Genes: BACSA_RS11320

36. ATP:GDP phosphotransferase, EC 2.7.4.6
   ATP + GDP <=> ADP + GTP  (cytosol)
   Genes: BACSA_RS04015

37. Adenosine 5'-monophosphate phosphohydrolase, EC 3.1.3.5
   H2O + AMP => Phosphate + Adenosine  (cytosol)
   Genes: BACSA_RS04315 and BACSA_RS15160 and BACSA_RS15165

38. ATP:(d)GMP phosphotransferase, EC 2.7.4.12, 2.7.4.8
   ATP + H+ + dGMP <=> ADP + dGDP  (cytosol)
   Genes: BACSA_RS09295

39. 1-(5-Phosphoribosyl)-5-amino-4-carboxyimidazole:L-aspartate ligase (ADP-forming), EC 6.3.2.6
   ATP + L-Aspartate + 5'-Phosphoribosyl-4-carboxy-5-aminoimidazole => ADP + Phosphate + H+ + SAICAR  (cytosol)
   Genes: BACSA_RS00745

40. ATP:IDP phosphotransferase, EC 2.7.4.6
   ATP + IDP <=> ADP + ITP  (cytosol)
   Genes: BACSA_RS04015

41. ADPribose ribophosphohydrolase, EC 3.6.1.-, 3.6.1.13, 3.6.1.21
   H2O + ADPribose => AMP + 2 H+ + ribose-5-phosphate  (cytosol)
   Genes: BACSA_RS11795

42. ATP:sulfate adenylyltransferase, EC 2.7.7.4
   ATP + Sulfate <=> PPi + APS  (cytosol)
   Genes: BACSA_RS15195 or BACSA_RS15190

43. ATP:adenylylsulfate 3'-phosphotransferase, EC 2.7.1.25
   ATP + APS <=> ADP + 3-phosphoadenylylsulfate + H+  (cytosol)
   Genes: BACSA_RS15200

44. ATP:GTP 3'-diphosphotransferase, EC 2.7.6.5
   ATP + GTP <=> AMP + 2 H+ + Guanosine 5'-triphosphate,3'-diphosphate  (cytosol)
   Genes: BACSA_RS07735 or BACSA_RS07470

45. ATP:dAMP phosphotransferase, EC 2.7.4.11, 2.7.4.3
   ATP + H+ + dAMP <=> ADP + dADP  (cytosol)
   Genes: BACSA_RS09250

46. ATP:dADP phosphotransferase, EC 2.7.4.6
   ATP + dADP <=> ADP + dATP  (cytosol)
   Genes: BACSA_RS04015

47. 2',3'-Cyclic AMP 3'-nucleotidohydrolase, EC 3.1.4.16
   H2O + 2',3'-Cyclic AMP => H+ + 3'-AMP  (cytosol)
   Genes: BACSA_RS04315 and BACSA_RS15390

48. 2',3'-Cyclic GMP 3'-nucleotidohydrolase, EC 3.1.4.16
   H2O + 2',3'-Cyclic GMP => H+ + Gp  (cytosol)
   Genes: BACSA_RS04315 and BACSA_RS15390

49. 2'-Deoxyadenosine 5'-monophosphate phosphohydrolase, EC 3.1.3.5
   H2O + dAMP => Phosphate + Deoxyadenosine  (cytosol)
   Genes: BACSA_RS04315 and BACSA_RS15160 and BACSA_RS15165

50. 2'-Deoxyadenosine 5'-triphosphate:oxydized-thioredoxin 2'-oxidoreductase, EC 1.17.4.2
   ATP + trdrd => H2O + dATP + trdox  (cytosol)
   Genes: BACSA_RS13705

Subsystem: Purine metabolism